Path2Models BMID000000141813: genome-scale metabolic model of Lysinibacillus sphaericus (strain C3-41)
Generated automatically from KEGG and MetaCyc with the SuBliMinaL Toolbox for the Path2Models project (PMID 24180668). The file also holds 1846 placeholder transport steps without genes, one for each metabolite, which are not listed.

The model has 1871 reactions, 3631 metabolites and 1549 genes. Metabolites by compartment: intracellular 1799, extracellular 1799, biomass 33.
The model assigns no subsystems; reactions are grouped by the KEGG pathway of their KEGG reaction, so a group may be only a fragment of its pathway. Arrows are two-way because the pipeline did not curate directions.

Subsystems (reactions, genes):
- Reactions with no subsystem: 729, 581
- Purine metabolism: 101, 127
- Pyrimidine metabolism: 83, 89
- Porphyrin and chlorophyll metabolism: 57, 64
- Arginine and proline metabolism: 53, 96
- Fatty acid biosynthesis: 44, 23
- Pyruvate metabolism: 41, 71
- Glycolysis / Gluconeogenesis: 40, 72
- Cysteine and methionine metabolism: 40, 53
- Glycine, serine and threonine metabolism: 35, 75
- Carbon fixation pathways in prokaryotes: 31, 70
- Fatty acid degradation: 31, 31
- Valine, leucine and isoleucine degradation: 30, 39
- Phenylalanine, tyrosine and tryptophan biosynthesis: 30, 44
- Glyoxylate and dicarboxylate metabolism: 29, 48
- Alanine, aspartate and glutamate metabolism: 29, 56
- Folate biosynthesis: 29, 28
- One carbon pool by folate: 28, 25
- Methane metabolism: 26, 60
- Citrate cycle (TCA cycle): 26, 41
- Butanoate metabolism: 26, 37
- Aminoacyl-tRNA biosynthesis: 26, 59
- Pentose phosphate pathway: 25, 29
- Amino sugar and nucleotide sugar metabolism: 25, 37
- Fatty acid elongation: 25, 13
- Pantothenate and CoA biosynthesis: 24, 36
- Valine, leucine and isoleucine biosynthesis: 24, 25
- Glycerophospholipid metabolism: 22, 30
- Carbon fixation in photosynthetic organisms: 20, 30
- Propanoate metabolism: 20, 31
- Nicotinate and nicotinamide metabolism: 20, 25
- Histidine metabolism: 19, 45
- Ubiquinone and other terpenoid-quinone biosynthesis: 18, 19
- Terpenoid backbone biosynthesis: 17, 25
- Lysine biosynthesis: 17, 35
- Lysine degradation: 16, 24
- Vitamin B6 metabolism: 16, 10
- Phenylalanine metabolism: 15, 15
- Peptidoglycan biosynthesis: 14, 29
- Sulfur metabolism: 13, 18
- Thiamine metabolism: 13, 15
- Riboflavin metabolism: 13, 20
- Biotin metabolism: 13, 15
- Fructose and mannose metabolism: 12, 16
- beta-Alanine metabolism: 12, 18
- Tyrosine metabolism: 11, 14
- Selenocompound metabolism: 11, 16
- Nitrogen metabolism: 10, 16
- Glycerolipid metabolism: 10, 24
- Biosynthesis of unsaturated fatty acids: 9, 14
- Tryptophan metabolism: 9, 24
- Aminobenzoate degradation: 9, 6
- alpha-Linolenic acid metabolism: 9, 9
- Toluene degradation: 8, 3
- Inositol phosphate metabolism: 7, 8
- Galactose metabolism: 7, 7
- Chloroalkane and chloroalkene degradation: 7, 9
- Glutathione metabolism: 6, 6
- Benzoate degradation: 6, 10
- D-Glutamine and D-glutamate metabolism: 6, 18
- Phosphonate and phosphinate metabolism: 6, 6
- D-Arginine and D-ornithine metabolism: 6, 1
- Steroid degradation: 6, 2
- Ascorbate and aldarate metabolism: 5, 10
- Geraniol degradation: 5, 5
- C5-Branched dibasic acid metabolism: 5, 11
- Tropane, piperidine and pyridine alkaloid biosynthesis: 5, 6
- Starch and sucrose metabolism: 4, 4
- Synthesis and degradation of ketone bodies: 4, 8
- Cyanoamino acid metabolism: 4, 10
- Taurine and hypotaurine metabolism: 4, 7
- D-Alanine metabolism: 4, 12
- Streptomycin biosynthesis: 4, 4
- Lipoic acid metabolism: 4, 4
- Glucosinolate biosynthesis: 4, 2
- Primary bile acid biosynthesis: 4, 2
- Xylene degradation: 4, 1
- Isoquinoline alkaloid biosynthesis: 3, 4
- Butirosin and neomycin biosynthesis: 3, 8
- Arachidonic acid metabolism: 3, 3
- Polycyclic aromatic hydrocarbon degradation: 3, 2
- Naphthalene degradation: 3, 2
- Pentose and glucuronate interconversions: 2, 8
- Penicillin and cephalosporin biosynthesis: 2, 4
- Novobiocin biosynthesis: 2, 4
- Dioxin degradation: 2, 1
- Polyketide sugar unit biosynthesis: 2, 2
- Lipopolysaccharide biosynthesis: 2, 2
- Chlorocyclohexane and chlorobenzene degradation: 2, 2
- Steroid biosynthesis: 2, 1
- Sesquiterpenoid and triterpenoid biosynthesis: 2, 1
- Biosynthesis of siderophore group nonribosomal peptides: 1, 3
- Atrazine degradation: 1, 6
- Caprolactam degradation: 1, 5
- Benzoxazinoid biosynthesis: 1, 3
- Tetracycline biosynthesis: 1, 7
- Aflatoxin biosynthesis: 1, 7
- Carotenoid biosynthesis: 1, 1
- Biosynthesis of type II polyketide products: 1, 4
- Zeatin biosynthesis: 1, 1
- Biosynthesis of ansamycins: 1, 1
- Limonene and pinene degradation: 1, 6
- Ethylbenzene degradation: 1, 1
- Bisphenol degradation: 1, 1
- Phenylpropanoid biosynthesis: 1, 1
- Flavonoid biosynthesis: 1, 1
- Stilbenoid, diarylheptanoid and gingerol biosynthesis: 1, 1
- Retinol metabolism: 1, 5
- Linoleic acid metabolism: 1, 1
- Biosynthesis of vancomycin group antibiotics: 1, 1

Biomass reaction BIOMASS_REACTION: glycine + L-tyrosine zwitterion + L-aspartate(1-) + L-lysinium(1+) + L-threonine zwitterion + L-isoleucine zwitterion + L-leucine zwitterion + L-valine zwitterion + L-argininium(1+) + L-asparagine zwitterion + glutamate(1-) + L-glutamine zwitterion + L-proline + L-histidine zwitterion + L-alanine zwitterion + L-serine + L-cysteine zwitterion + L-methionine zwitterion + L-phenylalanine + L-tryptophan zwitterion + AMP + GMP(3-) + CMP + UMP(2-) + dAMP + dGMP(2-) + dCMP(2-) + dTMP + glycogen + ATP => ADP + phosphate + biomass